Porphyrin and chlorophyll metabolism in Lactobacillus delbrueckii subsp. bulgaricus
Subsystem of Lactobacillus delbrueckii subsp. bulgaricus strain Vib27 (Tjmoutinho/Lactobacillus), a genome-scale metabolic model of Lactobacillus delbrueckii subsp. bulgaricus. It holds 16 reactions and 2 genes.
The model file names no subsystems; reactions are grouped by the subsystem or pathway that their identifiers have in BiGG, VMH, KEGG or MetaCyc, so a group may be only a fragment of its pathway.

reaction | equation | compartment | EC | gene rule | PMID
cobyrinate:L-glutamine amido-ligase (ADP-forming) | 2 H2O + 2 ATP + 2 L-Glutamine + Cobyrinate <-> 2 ADP + 2 Phosphate + 2 L-Glutamate + 2 H+ + Cob(II)yrinate diamide | cytosol | 6.3.5.11 | 1585_._10_._peg_._168 | -
L-Glutamate:tRNA(Glu) ligase (AMP-forming) | ATP + L-Glutamate + tRNA-Glu -> PPi + AMP + H+ + L-Glutamyl-tRNA-Glu | cytosol | 6.1.1.17, 6.1.1.24 | 1585_._10_._peg_._1780 | -
protoheme ferro-lyase (protoporphyrin-forming) | Heme + 2 H+ -> Protoporphyrin + Fe2+ | cytosol | 4.99.1.1 | - | -
Protoporphyrinogen-IX:oxygen oxidoreductase | 6 H2O + 2 Protoporphyrin -> 3 O2 + 2 ProtoporphyrinogenIX | cytosol | 1.3.3.4 | - | -
Coproporphyrinogen:oxygen oxidoreductase(decarboxylating) | 2 H2O + 2 CO2 + ProtoporphyrinogenIX -> O2 + 2 H+ + CoproporphyrinogenIII | cytosol | 1.3.3.3 | - | -
Uroporphyrinogen-III carboxy-lyase | 4 CO2 + CoproporphyrinogenIII -> 4 H+ + UroporphyrinogenIII | cytosol | 4.1.1.37 | - | -
S-Adenosyl-L-methionine:uroporphyrin-III C-methyltransferase | 2 S-Adenosyl-L-methionine + UroporphyrinogenIII -> 2 S-Adenosyl-homocysteine + H+ + Precorrin 2 | cytosol | 2.1.1.107 | - | -
S-Adenosyl-L-methionine:uroporphyrin-III C-methyltransferase | NAD + Precorrin 2 -> NADH + 2 H+ + Sirohydrochlorin | cytosol | 1.3.1.76 | - | -
S-Adenosyl-L-methionine:uroporphyrin-III C-methyltransferase | Sirohydrochlorin + Fe2+ -> 2 H+ + Siroheme | cytosol | 4.99.1.4 | - | -
ATP:cobinamide Cobeta-adenosyltransferase | ATP + H+ + Cobinamide -> Triphosphate + Adenosyl cobinamide | cytosol | 2.5.1.17 | - | -
Adenosyl cobinamide kinase | ATP + Adenosyl cobinamide -> ADP + H+ + Adenosyl cobinamide phosphate | cytosol | 2.7.1.156 | - | -
Adenosyl cobinamide phosphate guanyltransferase | GTP + Adenosyl cobinamide phosphate -> PPi + H+ + Adenosylcobinamide-GDP | cytosol | 2.7.7.62 | - | -
Adenosylcobalamin 5'-phosphate synthase | alpha-Ribazole + Adenosylcobinamide-GDP -> H+ + GMP + Calomide | cytosol | 2.7.8.26 | - | -
Nicotinate-nucleotide:dimethylbenzimidazole phospho-D-ribosyltransferase | Nicotinate ribonucleotide + Dimethylbenzimidazole -> H+ + Niacin + alpha-Ribazole 5'-phosphate | cytosol | 2.4.2.21 | - | -
alpha-ribazole 5-phosphate phosphatase | H2O + alpha-Ribazole 5'-phosphate -> Phosphate + alpha-Ribazole | cytosol | 3.1.3.73 | - | -
Fe(II):oxygen oxidoreductase | 2 H2O + 4 fe3 -> O2 + 4 H+ + 4 Fe2+ | cytosol | 1.16.3.1 | - | -